Path2Models BMID000000140518: Toluene degradation
Organism: Escherichia coli O8 (strain IAI1)
5 reactions and 5 genes.
The model assigns no subsystems; reactions are grouped by the KEGG pathway of their KEGG reaction, so a group may be only a fragment of its pathway. Arrows are two-way because the pipeline did not curate directions.

reaction | equation | compartment | EC | gene rule | PMID
MNXR58015_i: dienelactone hydrolase | H2O + 3-Chloro-2-methyldienelactone <=> H(+) + 3-chloro-2-methyl-maleylacetate | intracellular | 3.1.1.45 | ECIAI1_3149 or ECIAI1_4025 | -
MNXR10797_i: dienelactone hydrolase | H2O + 2-chloro-5-methyl-dienelactone <=> H(+) + 2-chloro-5-methyl-maleylacetate | intracellular | 3.1.1.-, 3.1.1.45 | ECIAI1_3149 or ECIAI1_4025 | -
MNXR15357_i: Toluene,NADPH:oxogen oxidoreductase (3-hydroxylating) | H2O + 3-phenylphenol + NADP(+) <=> H(+) + dioxygen + NADPH + toluene | intracellular | 1.14.13.- | ECIAI1_0712 | -
MNXR7592_i: toluene,NADH:oxygen oxidoreductase (1,2-hydroxylating) | H(+) + NADH(2-) + dioxygen + toluene <=> toluene-cis-1,2-dihydrodiol + NAD(+) | intracellular | 1.14.12.11 | ECIAI1_2592 | -
MNXR16220_i: R05599 | H2O + (E)-2-benzylidenesuccinyl-CoA(5-) <=> 2-carboxymethyl-3-hydroxyphenylpropionyl-CoA | intracellular | 4.2.1.- | MetaCyc_GJ84_1407_MONOMER | -

Genes: ECIAI1_2592, ECIAI1_3149, ECIAI1_4025, ECIAI1_0712, MetaCyc_GJ84_1407_MONOMER